One subsystem of AGORA 1.03 Achromobacter xylosoxidans NBRC 15126 = ATCC 27061, a genome-scale metabolic model of Achromobacter xylosoxidans NBRC 15126 = ATCC 27061: 12 reactions and 12 genes.

1. adenylsuccinate lyase, EC 4.3.2.2
   N6-(1,2-Dicarboxyethyl)-AMP ⇌ AMP + Fumarate  (cytosol)
   Genes: g.208127.CDS.1433 or g.208127.CDS.1433

2. adenylosuccinate lyase, EC 4.3.2.2
   (S)-2-[5-Amino-1-(5-phospho-D-ribosyl)imidazole-4-carboxamido]succinate ⇌ 5-Amino-1-(5-Phospho-D-ribosyl)imidazole-4-carboxamide + Fumarate  (cytosol)
   Genes: g.208127.CDS.1433 or g.208127.CDS.1433

3. Phosphoribosylaminoimidazolecarboxamide Formyltransferase, EC 2.1.2.3
   10-Formyltetrahydrofolate + 5-Amino-1-(5-Phospho-D-ribosyl)imidazole-4-carboxamide ⇌ 5-Formamido-1-(5-phospho-D-ribosyl)imidazole-4-carboxamide + 5,6,7,8-Tetrahydrofolate  (cytosol)
   Genes: g.208127.CDS.1764 and g.208127.CDS.1764

4. IMP Cyclohydrolase, EC 2.1.2.3, 3.5.4.10
   H2O + IMP ⇌ 5-Formamido-1-(5-phospho-D-ribosyl)imidazole-4-carboxamide  (cytosol)
   Genes: g.208127.CDS.1764 and g.208127.CDS.1764

5. Glutamine Phosphoribosyldiphosphate Amidotransferase, EC 2.4.2.14
   L-glutamine + H2O + 5-Phospho-alpha-D-ribose 1-diphosphate → L-glutamate(1-) + Diphosphate + 5-Phospho-beta-D-ribosylamine  (cytosol)
   Genes: g.208127.CDS.2350 or g.208127.CDS.447

6. phosphoribosylglycinamide synthetase
   ATP + Glycine + 5-Phospho-beta-D-ribosylamine → ADP + N1-(5-Phospho-D-ribosyl)glycinamide + H+ + phosphate  (cytosol)
   Genes: g.208127.CDS.1320

7. phosphoribosylglycinamide formyltransferase, irreversible
   10-Formyltetrahydrofolate + N1-(5-Phospho-D-ribosyl)glycinamide → N2-Formyl-N1-(5-phospho-D-ribosyl)glycinamide + H+ + 5,6,7,8-Tetrahydrofolate  (cytosol)
   Genes: g.208127.CDS.2982 or g.208127.CDS.2982

8. Phosphoribosylformylglycinamidine Synthase, EC 6.3.5.3
   ATP + N2-Formyl-N1-(5-phospho-D-ribosyl)glycinamide + L-glutamine + H2O → ADP + 2-(Formamido)-N1-(5-phospho-D-ribosyl)acetamidine + L-glutamate(1-) + H+ + phosphate  (cytosol)
   Genes: g.208127.CDS.3764 and g.208127.CDS.3764 and unknown gene

9. phosphoribosylaminoimidazole synthase, EC 6.3.3.1
   ATP + 2-(Formamido)-N1-(5-phospho-D-ribosyl)acetamidine → ADP + 5-amino-1-(5-phospho-D-ribosyl)imidazole + 2 H+ + phosphate  (cytosol)
   Genes: g.208127.CDS.578 or g.208127.CDS.578

10. Phosphoribosylaminoimidazole carboxylase
   5-amino-1-(5-phospho-D-ribosyl)imidazole + ATP + Bicarbonate → 5-amino-1-(5-phospho-D-ribosyl)imidazole-4-carboxylate + ADP + H+ + phosphate  (cytosol)
   Genes: g.208127.CDS.4198 and g.208127.CDS.4310

11. phosphoribosylaminoimidazolesuccinocarboxamide synthase, EC 6.3.2.6
   5-amino-1-(5-phospho-D-ribosyl)imidazole-4-carboxylate + L-aspartate(1-) + ATP → (S)-2-[5-Amino-1-(5-phospho-D-ribosyl)imidazole-4-carboxamido]succinate + ADP + H+ + phosphate  (cytosol)
   Genes: g.208127.CDS.4863 or g.208127.CDS.578

12. GAR transformylase-T, EC 2.1.2, 2.1.2.-
   ATP + Formate + N1-(5-Phospho-D-ribosyl)glycinamide → ADP + N2-Formyl-N1-(5-phospho-D-ribosyl)glycinamide + H+ + phosphate  (cytosol)
   Genes: g.208127.CDS.5032

Genes: g.208127.CDS.1433, g.208127.CDS.1764, g.208127.CDS.4198, g.208127.CDS.4310, g.208127.CDS.2982, g.208127.CDS.5032, g.208127.CDS.2350, g.208127.CDS.447, g.208127.CDS.1320, g.208127.CDS.578, g.208127.CDS.4863, g.208127.CDS.3764

Subsystem: Purine synthesis